One subsystem of 553190.4 (emmamglass/Gardnerella_Pangenome), a genome-scale metabolic model of Gardnerella vaginalis 409-05: 3 reactions and 1 gene.
The model file names no subsystems; reactions are grouped by the subsystem or pathway that their identifiers have in BiGG, VMH, KEGG or MetaCyc, so a group may be only a fragment of its pathway.
The model names genes by KEGG entries, such as gva:HMPREF0424_0896. These are probably homologs, not this organism's own genes.

reaction | equation | compartment | EC | gene rule | PMID
1D-myo-Inositol 1-phosphate phosphohydrolase | Inositol 1-phosphate + H2O -> L-Inositol + Phosphate | cytosol | 3.1.3.25 | gva:HMPREF0424_0896 | -
CDPdiacylglycerol:myo-inositol 3-phosphatidyltransferase | L-Inositol + CDP-diacylglycerol <-> 1-Phosphatidyl-myo-inositol + CMP + H+ | cytosol | 2.7.8.11 | - | -
1D-myo-Inositol 4-phosphate phosphohydrolase | Inositol 4-phosphate + H2O -> Phosphate + L-Inositol | cytosol | 3.1.3.25 | gva:HMPREF0424_0896 | -

Subsystem: Inositol phosphate metabolism